Alanine, aspartate and glutamate metabolism - Amycolatopsis sp. TNS106
KEGG pathway amys00250
Organism: Amycolatopsis sp. TNS106 (Prokaryotes > Bacteria > Actinomycetota > Amycolatopsis)
The steps and any description are KEGG's general ones. This genome's genes are matched to them by orthology.
Only part of this genome's gene assignments is listed here.
Class: Metabolism > Amino acid metabolism

## GABA (gamma-Aminobutyrate) shunt (module M00027, partly present)
(1) L-Glutamate => 4-Aminobutanoate. Reaction R00261.
(2) 4-Aminobutanoate <=> Succinate semialdehyde. 4-Aminobutanoate + 2-Oxoglutarate <=> Succinate semialdehyde + L-Glutamate (R01648, EC 2.6.1.19). Catalysed by 4-aminobutyrate aminotransferase: CVV72_28015; 4-aminobutyrate aminotransferase / (S)-3-amino-2-methylpropionate transaminase / 5-aminovalerate transaminase: gabT (CVV72_22960).
(3) Succinate semialdehyde => Succinate. Succinate semialdehyde + NAD+ + H2O <=> Succinate + NADH + H+ (R00713, EC 1.2.1.16). Catalysed by succinate-semialdehyde dehydrogenase / glutarate-semialdehyde dehydrogenase: gabD2 (CVV72_12745), gabD2 (CVV72_16920), CVV72_36045. Alternatively: Succinate semialdehyde + NADP+ + H2O <=> Succinate + NADPH + H+ (R00714, EC 1.2.1.16, 1.2.1.79). Catalysed by succinate-semialdehyde dehydrogenase / glutarate-semialdehyde dehydrogenase: gabD2, CVV72_36045.

## Further reactions
L-Glutamate <=> Ammonia + 2-Oxoglutarate. L-Glutamate + NADP+ + H2O <=> 2-Oxoglutarate + Ammonia + NADPH + H+ (R00248, EC 1.4.1.13). Catalysed by glutamate synthase (NADPH) small chain: gltD (CVV72_00510), gltD (CVV72_20655).
L-Glutamine + 2-Oxoglutarate => L-Glutamate. 2 L-Glutamate + NADP+ <=> L-Glutamine + 2-Oxoglutarate + NADPH + H+ (R00114, EC 1.4.1.13). Catalysed by glutamate synthase (NADPH) small chain: gltD.
L-Glutamine => Ammonia + L-Glutamate. L-Glutamine + H2O <=> L-Glutamate + Ammonia (R00256, EC 6.3.5.5). Catalysed by carbamoyl-phosphate synthase large subunit: carB (CVV72_15395).
L-Glutamine => Carbamoyl phosphate. 2 ATP + L-Glutamine + HCO3- + H2O <=> 2 ADP + Orthophosphate + L-Glutamate + Carbamoyl phosphate (R00575, EC 6.3.5.5). Catalysed by carbamoyl-phosphate synthase large subunit: carB.
(S)-1-Pyrroline-5-carboxylate <=> L-Glutamate. (S)-1-Pyrroline-5-carboxylate + NAD+ + 2 H2O <=> L-Glutamate + NADH + H+ (R00707, EC 1.2.1.88). Catalysed by 1-pyrroline-5-carboxylate dehydrogenase: pruA (CVV72_15860).
(S)-1-Pyrroline-5-carboxylate <=> L-Glutamate. (S)-1-Pyrroline-5-carboxylate + NADP+ + 2 H2O <=> L-Glutamate + NADPH + H+ (R00708, EC 1.2.1.88). Catalysed by 1-pyrroline-5-carboxylate dehydrogenase: pruA.
Pyruvate => L-Alanine. L-Alanine + NAD+ + H2O <=> Pyruvate + Ammonia + NADH + H+ (R00396, EC 1.4.1.1). Catalysed by alanine dehydrogenase: ald (CVV72_04650), ald (CVV72_35845).
L-Aspartate <=> Oxaloacetate. L-Aspartate + 2-Oxoglutarate <=> Oxaloacetate + L-Glutamate (R00355, EC 2.6.1.1). Catalysed by aspartate aminotransferase: CVV72_25745.
L-Aspartate => Fumarate. L-Aspartate <=> Fumarate + Ammonia (R00490, EC 4.3.1.1). Catalysed by aspartate ammonia-lyase: aspA (CVV72_40380).
N-(L-Arginino)succinate => Fumarate. N-(L-Arginino)succinate <=> Fumarate + L-Arginine (R01086, EC 4.3.2.1). Catalysed by argininosuccinate lyase: argH (CVV72_03155).
